One subsystem of NP_bin_35_pep (JianfengLiu1/Biohydrogen_GEMs_iMeta), a genome-scale metabolic model of an organism or community that the file does not name: 16 reactions and 11 genes.
The model file names no subsystems; reactions are grouped by the subsystem or pathway that their identifiers have in BiGG, VMH, KEGG or MetaCyc, so a group may be only a fragment of its pathway.

1. Acetylornithine deacetylase, EC 3.5.1.14, 3.5.1.16
   N2-Acetyl-L-ornithine + H2O => Acetate + Ornithine  (cytosol)
   Genes: NP_bin_35_GM000523
   Rhea 15941, 15942; KEGG R00669; MetaNetX MNXR95377

2. Ornithine carbamoyltransferase, EC 2.1.3.3
   Carbamoyl phosphate + Ornithine <=> L-Citrulline + H+ + Phosphate  (cytosol)
   Rhea 19513, 19514; KEGG R01398; MetaNetX MNXR102137

3. Argininosuccinate synthase, EC 6.3.4.5
   L-Aspartate + ATP + L-Citrulline => AMP + N(omega)-(L-Arginino)succinate + H+ + Diphosphate  (cytosol)
   Genes: NP_bin_35_GM001955
   Rhea 10932, 10933; KEGG R01954; MetaNetX MNXR138060

4. Argininosuccinate lyase, EC 4.3.2.1
   N(omega)-(L-Arginino)succinate <=> L-Arginine + Fumarate  (cytosol)
   Genes: NP_bin_35_GM001956
   Rhea 24020, 24021; KEGG R01086; MetaNetX MNXR138059

5. Acetylornithine transaminase, EC 2.6.1.11
   N2-Acetyl-L-ornithine + 2-Oxoglutarate <=> N-Acetyl-L-glutamate 5-semialdehyde + L-Glutamate  (cytosol)
   Genes: NP_bin_35_GM002458
   Rhea 18049, 18050; KEGG R02283; MetaNetX MNXR95388

6. N-acetyl-g-glutamyl-phosphate reductase, EC 1.2.1.38
   N-Acetyl-L-glutamate 5-semialdehyde + NADP+ + Phosphate <=> N-Acetyl-L-glutamyl 5-phosphate + H+ + NADPH  (cytosol)
   Genes: NP_bin_35_GM000360
   Rhea 21588, 21589; KEGG R03443; MetaNetX MNXR95530

7. N-acetylglutamate synthase, EC 2.3.1.1
   Acetyl-CoA + L-Glutamate => N-Acetyl-L-glutamate + CoA + H+  (cytosol)
   Rhea 24292, 24293; KEGG R00259; MetaNetX MNXR95259

8. Acetylglutamate kinase, EC 2.7.2.8
   N-Acetyl-L-glutamate + ATP => N-Acetyl-L-glutamyl 5-phosphate + ADP  (cytosol)
   Genes: NP_bin_35_GM002004
   Rhea 14629, 14630; KEGG R02649; MetaNetX MNXR95256

9. Glutamate 5-kinase, EC 2.7.2.11
   ATP + L-Glutamate => ADP + L-Glutamate 5-phosphate  (cytosol)
   Rhea 14877, 14878; KEGG R00239; MetaNetX MNXR100277

10. Glutamate-5-semialdehyde dehydrogenase, EC 1.2.1.41
   L-Glutamate 5-phosphate + H+ + NADPH => L-Glutamate 5-semialdehyde + NADP+ + Phosphate  (cytosol)
   Genes: NP_bin_35_GM001324
   Rhea 19541, 19542; KEGG R03313; MetaNetX MNXR99896

11. L-glutamate 5-semialdehyde dehydratase (spontaneous)
   L-Glutamate 5-semialdehyde => 1-Pyrroline-5-carboxylate + H2O + H+  (cytosol)
   Genes: none (spontaneous)
   Rhea 28234, 28235; KEGG R03314; MetaNetX MNXR99897

12. Glutamate 5 semialdehyde dehydrogenase, EC 1.2.1.41
   L-Glutamate 5-phosphate + H+ + NADH => L-Glutamate 5-semialdehyde + NAD+ + Phosphate  (cytosol)
   Genes: NP_bin_35_GM001324
   MetaNetX MNXR99898

13. Carbamoyl-phosphate synthase (glutamine-hydrolysing), EC 6.3.5.5
   2 ATP + L-Glutamine + H2O + Bicarbonate => 2 ADP + Carbamoyl phosphate + L-Glutamate + 2 H+ + Phosphate  (cytosol)
   Genes: NP_bin_35_GM001454 or NP_bin_35_GM001455 or (NP_bin_35_GM001454 and NP_bin_35_GM001455) or (NP_bin_35_GM001454 and NP_bin_35_GM001727)
   Rhea 18633, 18634; KEGG R00575; MetaNetX MNXR96485

14. Putrescine Transaminase, EC 2.6.1.29, 2.6.1.82
   2-Oxoglutarate + Putrescine => 4-Aminobutanal + L-Glutamate  (cytosol)
   Genes: NP_bin_35_GM002458
   Rhea 23816, 23817; KEGG R01155; MetaNetX MNXR103337

15. Aminobutyraldehyde dehydrogenase, EC 1.2.1.-, 1.2.1.19, 1.2.1.3
   4-Aminobutanal + H2O + NAD+ => 4-Aminobutanoate + 2 H+ + NADH  (cytosol)
   Rhea 19105, 19106; KEGG R02549; MetaNetX MNXR95191

16. Succinate-semialdehyde dehydrogenase (NAD), EC 1.2.1.16, 1.2.1.24
   H2O + NAD+ + Succinic semialdehyde => 2 H+ + NADH + Succinate  (cytosol)
   Genes: NP_bin_35_GM002302
   Rhea 13217, 13218; KEGG R00713; MetaNetX MNXR104540

Subsystem: Arginine and proline metabolism